The Consensus Genome-Scale Metabolic Model of Yeast (hongzhonglu/digital_cell_course): Alanine, aspartate and glutamate metabolism
Organism: Saccharomyces cerevisiae S288C
14 reactions and 16 genes.

1. 1-pyrroline-5-carboxylate dehydrogenase (r_0012), EC 1.2.1.88
   1-pyrroline-5-carboxylate + 2 H2O + NAD -> H+ + L-glutamate + NADH  (mitochondrion)
   Genes: PUT2
   Evidence: PMID 387737
   Note: rxnDirection curated (PR #227)

2. alanine glyoxylate aminotransferase (r_0156), EC 2.6.1.44
   glyoxylate + L-alanine -> L-glycine + pyruvate  (cytoplasm)
   Genes: AGX1

3. aspartate transaminase (r_0218), EC 2.6.1.1
   2-oxoglutarate + L-aspartate <-> L-glutamate + oxaloacetate  (peroxisome)
   Genes: AAT2
   Evidence: PMID 9288922

4. Monoamide of a dicarboxylic acid amidohydrolase (r_4336), EC 3.5.1.3
   H2O + 2-Oxoglutaramate <-> 2-oxoglutarate + ammonium  (cytoplasm)
   Genes: NIT3
   Note: added after new annotation (PR #142)

5. 4-aminobutyrate transaminase (r_0068), EC 2.6.1.19
   2-oxoglutarate + gamma-aminobutyrate -> L-glutamate + succinic semialdehyde  (cytoplasm)
   Genes: UGA1
   Evidence: PMID 10590462

6. aspartate transaminase (r_0216), EC 2.6.1.1
   2-oxoglutarate + L-aspartate <-> L-glutamate + oxaloacetate  (cytoplasm)
   Genes: AAT2
   Evidence: PMID 1859361

7. glutamate decarboxylase (r_0469), EC 4.1.1.15
   H+ + L-glutamate -> CO2 + gamma-aminobutyrate  (cytoplasm)
   Genes: GAD1
   Evidence: PMID 11031268

8. glutamate dehydrogenase (NAD) (r_0470), EC 1.4.1.2
   H2O + L-glutamate + NAD -> 2-oxoglutarate + ammonium + H+ + NADH  (cytoplasm)
   Genes: GDH2
   Evidence: PMID 14554197

9. glutamate dehydrogenase (NADP) (r_0471), EC 1.4.1.4
   2-oxoglutarate + ammonium + H+ + NADPH -> H2O + L-glutamate + NADP(+)  (cytoplasm)
   Genes: GDH3 or GDH1

10. glutamine synthetase (r_0476), EC 6.3.1.2
   ammonium + ATP + L-glutamate -> ADP + H+ + L-glutamine + phosphate  (cytoplasm)
   Genes: GLN1
   Evidence: PMID 9611819

11. asparagine synthase (glutamine-hydrolysing) (r_0211), EC 6.3.5.4
   ATP + H2O + L-aspartate + L-glutamine -> AMP + diphosphate + H+ + L-asparagine + L-glutamate  (cytoplasm)
   Genes: ASN2 or ASN1
   Evidence: PMID 9881155

12. L-asparaginase (r_0679), EC 3.5.1.1
   H2O + L-asparagine -> ammonium + L-aspartate  (cytoplasm)
   Genes: ASP1
   Evidence: PMID 8026756

13. glutamine-fructose-6-phosphate transaminase (r_0477), EC 2.6.1.16
   D-fructose 6-phosphate + L-glutamine -> alpha-D-glucosamine 6-phosphate + L-glutamate  (cytoplasm)
   Genes: YMR084W or GFA1
   Evidence: PMID 2656689
   Note: alternative MetaNetX ID MNXR124393 (PR #220)

14. succinate-semialdehyde dehydrogenase (NADP) (r_1023), EC 1.2.1.16
   H2O + NADP(+) + succinic semialdehyde -> 2 H+ + NADPH + succinate  (cytoplasm)
   Genes: UGA2
   Evidence: PMID 11031268